553199.9 (emmamglass/PATHGENN): alpha-Linolenic acid metabolism
Organism: Cutibacterium acnes SK137
3 reactions and 1 gene.
The model file names no subsystems; reactions are grouped by the subsystem or pathway that their identifiers have in BiGG, VMH, KEGG or MetaCyc, so a group may be only a fragment of its pathway.
Gene identifiers with a prefix, such as cdo:CDOO_09020, appear to be sequence matches in KEGG and can belong to other species.

1. rxn07686, EC 1.3.3.6
   OPC4-CoA + FAD <-> trans-2-Enoyl-OPC4-CoA + FADH2  (cytosol)
   Genes: cdo:CDOO_09020

2. rxn07678, EC 1.3.3.6
   OPC8-CoA + FAD <-> trans-2-Enoyl-OPC8-CoA + FADH2  (cytosol)
   Genes: cdo:CDOO_09020

3. rxn07682, EC 1.3.3.6
   OPC6-CoA + FAD <-> trans-2-Enoyl-OPC6-CoA + FADH2  (cytosol)
   Genes: cdo:CDOO_09020